Cardiolipin Biosynthesis CL(i-16:0/17:0/i-19:0/i-19:0) (SMP0693443)

Organism: Rattus norvegicus
Category: Metabolite Pathway / Metabolic
Propagated by homology from SMP0237979

Summary:
Cardiolipin (CL) is an important component of the inner mitochondrial membrane where it constitutes about 20% of the total lipid composition. It is essential for the optimal function of numerous enzymes that are involved in mitochondrial energy metabolism (Wikipedia). Cardiolipin biosynthesis occurs mainly in the mitochondria, but there also exists an alternative synthesis route for CDP-diacylglycerol that takes place in the endoplasmic reticulum. This second route may supplement this pathway. All membrane-localized enzymes are coloured dark green in the image. First, dihydroxyacetone phosphate (or glycerone phosphate) from glycolysis is used by the cytosolic enzyme glycerol-3-phosphate dehydrogenase [NAD(+)] to synthesize sn-glycerol 3-phosphate. Second, the mitochondrial outer membrane enzyme glycerol-3-phosphate acyltransferase esterifies an acyl-group to the sn-1 position of sn-glycerol 3-phosphate to form 1-acyl-sn-glycerol 3-phosphate (lysophosphatidic acid or LPA). Third, the enzyme 1-acyl-sn-glycerol-3-phosphate acyltransferase converts LPA into phosphatidic acid (PA or 1,2-diacyl-sn-glycerol 3-phosphate) by esterifying an acyl-group to the sn-2 position of the glycerol backbone. PA is then transferred to the inner mitochondrial membrane to continue cardiolipin synthesis. Fourth, magnesium-dependent phosphatidate cytidylyltransferase catalyzes the conversion of PA into CDP-diacylglycerol. Fifth, CDP-diacylglycerol--glycerol-3-phosphate 3-phosphatidyltransferase synthesizes phosphatidylglycerophosphate (PGP). Sixth, phosphatidylglycerophosphatase and protein-tyrosine phosphatase dephosphorylates PGP to form phosphatidylglycerol (PG). Last, cardiolipin synthase catalyzes the synthesis of cardiolipin by transferring a phosphatidyl group from a second CDP-diacylglycerol to PG. It requires a divalent metal cation cofactor.

References:
PMID 15057822, PMID 22673903, PMID 15489334, PMID 15632090